Ethylbenzene degradation in Sphingobium chlorophenolicum L-1
Subsystem of Path2Models BMID000000140736, a genome-scale metabolic model of Sphingobium chlorophenolicum L-1. It holds 1 reaction and 1 gene.
The model assigns no subsystems; reactions are grouped by the KEGG pathway of their KEGG reaction, so a group may be only a fragment of its pathway. Arrows are two-way because the pipeline did not curate directions.

- H(+) + NADH(2-) + ethylbenzene + dioxygen ⇌ cis-1,2-dihydro-3-ethylcatechol + NAD(+) in the intracellular. R05440 (EC 1.14.12.-), encoded by Sphch_3438.